One subsystem of LF_bin_7_pep (JianfengLiu1/Biohydrogen_GEMs_iMeta), a genome-scale metabolic model of an organism or community that the file does not name: 4 reactions and 3 genes.
The model file names no subsystems; reactions are grouped by the subsystem or pathway that their identifiers have in BiGG, VMH, KEGG or MetaCyc, so a group may be only a fragment of its pathway.

1. Isobutyryl-CoA mutase, EC 5.4.99.13
   Butanoyl-CoA <=> Isobutyryl-CoA  (cytosol)
   Rhea 13141, 13142; KEGG R01181; MetaNetX MNXR100777

2. Pyruvate,phosphate dikinase., EC 2.7.9.1
   ATP + Phosphate + Pyruvate => AMP + H+ + Phosphoenolpyruvate + Diphosphate  (cytosol)
   Genes: LF_bin_7_GM001090
   Rhea 10756, 10757; KEGG R00206; MetaNetX MNXR103107

3. 2-ketoglutarate ferredoxin oxidoreductase
   2-Oxoglutarate + Coenzyme A + Ferredoxin (oxidized form 4:2) <=> CO2 + Ferredoxin (reduced form 4:2) + H+ + Succinyl-CoA  (cytosol)

4. 3-oxoacid CoA-transferase (Succinyl-CoA: acetoacetate), EC 2.8.3.5
   Acetoacetate + Succinyl-CoA <=> Acetoacetyl-CoA + Succinate  (cytosol)
   Genes: LF_bin_7_GM001301 or (LF_bin_7_GM001300 and LF_bin_7_GM001301)
   Rhea 25480, 25481; KEGG R00410; MetaNetX MNXR102148

Subsystem: Central Metabolism